Organism: Mus musculus
Category: Metabolite Pathway / Metabolic
Propagated by homology from SMP0016020

## Reactions
1. NADH + Dihydroxyacetone phosphate + Hydrogen Ion => NAD + Glycerol 3-phosphate; catalysed by Glycerol-3-phosphate dehydrogenase [NAD(+)], cytoplasmic (Gpd1)
2. Linoleoyl-CoA + Glycerol 3-phosphate => Coenzyme A + LPA(18:2(9Z,12Z)/0:0); catalysed by Glycerol-3-phosphate acyltransferase 1, mitochondrial (Gpam)
3. Transport: LPA(18:2(9Z,12Z)/0:0) [Mitochondrial Outer Membrane] => LPA(18:2(9Z,12Z)/0:0) [Endoplasmic Reticulum Membrane]
4. Linoleoyl-CoA + LPA(18:2(9Z,12Z)/0:0) => Coenzyme A + PA(18:2(9Z,12Z)/18:2(9Z,12Z)); catalysed by 1-acyl-sn-glycerol-3-phosphate acyltransferase beta (Agpat2)
5. Water + PA(18:2(9Z,12Z)/18:2(9Z,12Z)) => DG(18:2(9Z,12Z)/18:2(9Z,12Z)/0:0) + Phosphate; catalysed by Phosphatidate phosphatase LPIN1 (Lpin1)
6. DG(18:2(9Z,12Z)/18:2(9Z,12Z)/0:0) + Arachidonyl-CoA => Coenzyme A + TG(18:2(9Z,12Z)/18:2(9Z,12Z)/20:4(5Z,8Z,11Z,14Z))[iso3]; catalysed by Diacylglycerol O-acyltransferase 1 (Dgat1)

## Linked pathways
Glycolysis via Dihydroxyacetone phosphate

## Proteins
Diacylglycerol O-acyltransferase 1 (Dgat1, Q9Z2A7); Glycerol-3-phosphate acyltransferase 1, mitochondrial (Gpam, Q61586); Phosphatidate phosphatase LPIN1 (Lpin1, Q91ZP3); 1-acyl-sn-glycerol-3-phosphate acyltransferase beta (Agpat2, Q8K3K7); Glycerol-3-phosphate dehydrogenase [NAD(+)], cytoplasmic (Gpd1, P13707)

## Metabolites
Arachidonyl-CoA; Coenzyme A; DG(18:2(9Z,12Z)/18:2(9Z,12Z)/0:0); Dihydroxyacetone phosphate; Glycerol 3-phosphate; Hydrogen Ion; LPA(18:2(9Z,12Z)/0:0); Linoleoyl-CoA; NAD; NADH; PA(18:2(9Z,12Z)/18:2(9Z,12Z)); Phosphate; TG(18:2(9Z,12Z)/18:2(9Z,12Z)/20:4(5Z,8Z,11Z,14Z))[iso3]; Water

## Summary
A triglyceride (TG, triacylglycerol, TAG, or triacylglyceride) is an ester derived from glycerol and three fatty acids. Triglycerides are the main constituents of body fat in humans and other animals, as well as vegetable fat. They are also present in the blood to enable the bidirectional transference of adipose fat and blood glucose from the liver, and are a major component of human skin oils (Wikipedia). De novo biosynthesis of triglycerides is also known as the phosphatidic acid pathway, and it is mainly associated with the liver and adipose tissue. All membrane-localized enzymes are coloured dark green in the image. First, dihydroxyacetone phosphate (or glycerone phosphate) from glycolysis is used by the cytosolic enzyme glycerol-3-phosphate dehydrogenase [NAD(+)] to synthesize sn-glycerol 3-phosphate. Second, the mitochondrial outer membrane enzyme glycerol-3-phosphate acyltransferase esterifies an acyl-group to the sn-1 position of sn-glycerol 3-phosphate to form 1-acyl-sn-glycerol 3-phosphate (lysophosphatidic acid or LPA). The next three steps are localized to the endoplasmic reticulum membrane. The enzyme 1-acyl-sn-glycerol-3-phosphate acyltransferase converts LPA into phosphatidic acid (1,2-diacyl-sn-glycerol 3-phosphate) by esterifying an acyl-group to the sn-2 position of the glycerol backbone. Next, magnesium-dependent phosphatidate phosphatase catalyzes the conversion of phosphatidic acid into diacylglycerol. Last, the enzyme diacylglycerol O-acyltransferase synthesizes triacylglycerol from diacylglycerol and a fatty acyl-CoA.

## References
PMID 8944226, PMID 3027100, PMID 3755721, PMID 3015943, PMID 11792863, PMID 11138012, PMID 16141072

Pathway: De Novo Triacylglycerol Biosynthesis TG(18:2(9Z,12Z)/18:2(9Z,12Z)/20:4(5Z,8Z,11Z,14Z)) (SMP0066635, PW067645)